One subsystem of Pseudomonas_aeruginosa_UCBPP-PA14_SEED_model (liaochen1988/Source_code_for_Pseudomonas_Metabolomics_Paper), a genome-scale metabolic model of Pseudomonas aeruginosa: 32 reactions and 58 genes.
The model file names no subsystems; reactions are grouped by the subsystem or pathway that their identifiers have in BiGG, VMH, KEGG or MetaCyc, so a group may be only a fragment of its pathway.

1. ATP:L-aspartate 4-phosphotransferase, EC 2.7.2.4
   ATP + L-Aspartate <=> ADP + 4-Phospho-L-aspartate  (cytosol_0)
   Genes: fig|287.6656.peg.4397

2. L-Aspartate-4-semialdehyde:NADP+ oxidoreductase (phosphorylating), EC 1.2.1.11
   NADPH + H+ + 4-Phospho-L-aspartate => NADP + Phosphate + L-Aspartate4-semialdehyde  (cytosol_0)
   Genes: fig|287.6656.peg.1967 or fig|287.6656.peg.1967

3. L-Homoserine:NAD+ oxidoreductase, EC 1.1.1.3
   NAD + L-Homoserine <=> NADH + H+ + L-Aspartate4-semialdehyde  (cytosol_0)
   Genes: fig|287.6656.peg.1321 or fig|287.6656.peg.1321

4. L-Homoserine:NADP+ oxidoreductase, EC 1.1.1.3
   NADP + L-Homoserine <=> NADPH + H+ + L-Aspartate4-semialdehyde  (cytosol_0)
   Genes: fig|287.6656.peg.1321 or fig|287.6656.peg.1321

5. ATP:(R)-glycerate 3-phosphotransferase, EC 2.7.1.31
   ATP + Glycerate <=> ADP + H+ + 3-Phosphoglycerate  (cytosol_0)
   Genes: fig|287.6656.peg.3762 or fig|287.6656.peg.4242 or fig|287.6656.peg.6070

6. 3-Phospho-D-glycerate:NAD+ 2-oxidoreductase, EC 1.1.1.95
   NAD + 3-Phosphoglycerate <=> NADH + H+ + 3-Phosphonooxypyruvate  (cytosol_0)
   Genes: fig|287.6656.peg.3969 or fig|287.6656.peg.350

7. 3-Phosphoserine:2-oxoglutarate aminotransferase, EC 2.6.1.52
   2-Oxoglutarate + phosphoserine <=> L-Glutamate + 3-Phosphonooxypyruvate  (cytosol_0)
   Genes: fig|287.6656.peg.1924

8. D-Glycerate:NADP+ 2-oxidoreductase, EC 1.1.1.79, 1.1.1.81
   NADP + Glycerate <=> NADPH + H+ + Hydroxypyruvate  (cytosol_0)
   Genes: fig|287.6656.peg.1113 or fig|287.6656.peg.1113

9. D Glycerate NAD 2 oxidoreductase, EC 1.1.1.26, 1.1.1.29, 1.1.1.81
   NAD + Glycerate <=> NADH + H+ + Hydroxypyruvate  (cytosol_0)
   Genes: fig|287.6656.peg.1113 or fig|287.6656.peg.1113 or fig|287.6656.peg.5137 or fig|287.6656.peg.1113

10. ATP:L-homoserine O-phosphotransferase, EC 2.7.1.39
   ATP + L-Homoserine <=> ADP + H+ + O-Phospho-L-homoserine  (cytosol_0)
   Genes: fig|287.6656.peg.6049 or fig|287.6656.peg.3489

11. O phospho L homoserine phosphate lyase adding waterL threonine forming, EC 4.2.3.1, 4.2.99.2
   H2O + O-Phospho-L-homoserine => Phosphate + L-Threonine  (cytosol_0)
   Genes: fig|287.6656.peg.1322

12. L threonine ammonia lyase 2 oxobutanoate forming, EC 4.3.1.19
   L-Threonine => NH3 + 2-Oxobutyrate  (cytosol_0)
   Genes: fig|287.6656.peg.365 or fig|287.6656.peg.3938

13. L threonine acetaldehyde lyase glycine forming, EC 4.1.2.5
   L-Threonine <=> Glycine + Acetaldehyde  (cytosol_0)
   Genes: fig|287.6656.peg.5963 or fig|287.6656.peg.4399

14. 5,10-Methylenetetrahydrofolate:glycine hydroxymethyltransferase, EC 2.1.2.1
   H2O + Glycine + 5-10-Methylenetetrahydrofolate <=> L-Serine + Tetrahydrofolate  (cytosol_0)
   Genes: (fig|287.6656.peg.5109 or fig|287.6656.peg.5965 or fig|287.6656.peg.2748) or fig|287.6656.peg.1509

15. L-serine ammonia-lyase, EC 4.2.1.13, 4.3.1.17, 4.3.1.19
   L-Serine => NH3 + Pyruvate  (cytosol_0)
   Genes: (fig|287.6656.peg.5930 or fig|287.6656.peg.2749) and (fig|287.6656.peg.5930 or fig|287.6656.peg.2749)

16. L serine hydro lyase adding hydrogen sulfide L cysteine forming, EC 4.2.1.22
   L-Serine + H+ + H2S <=> H2O + L-Cysteine  (cytosol_0)
   Genes: fig|287.6656.peg.437

17. L serine hydro lyase adding 1 C indol 3 ylglycerol 3 phosphate L tryptophan and glyceraldehyde 3 phosphate forming, EC 4.2.1.20
   L-Serine + Indoleglycerol phosphate => H2O + L-Tryptophan + Glyceraldehyde3-phosphate  (cytosol_0)
   Genes: (fig|287.6656.peg.38 and fig|287.6656.peg.37) or fig|287.6656.peg.5789

18. S aminomethyldihydrolipoylprotein 6S tetrahydrofolate aminomethyltransferase ammonia forming, EC 2.1.2.10
   Tetrahydrofolate + S-Aminomethyldihydrolipoylprotein => NH3 + 5-10-Methylenetetrahydrofolate + Dihydrolipolprotein  (cytosol_0)
   Genes: ((fig|287.6656.peg.2750 or fig|287.6656.peg.5759) and (fig|287.6656.peg.5758 or fig|287.6656.peg.2745)) or fig|287.6656.peg.4356

19. dihydrolipoylprotein:NAD+ oxidoreductase, EC 1.8.1.4
   NAD + Dihydrolipolprotein <=> NADH + H+ + Lipoylprotein  (cytosol_0)
   Genes: fig|287.6656.peg.5353 or ((fig|287.6656.peg.2745 or fig|287.6656.peg.5758) and (fig|287.6656.peg.2747 or fig|287.6656.peg.5757 or fig|287.6656.peg.2746)) or unknown genes and (fig|287.6656.peg.2745 or fig|287.6656.peg.5758))

20. glycine lipoylprotein oxidoreductase decarboxylating and acceptor aminomethylating, EC 1.4.4.2
   Glycine + H+ + Lipoylprotein => CO2 + S-Aminomethyldihydrolipoylprotein  (cytosol_0)
   Genes: fig|287.6656.peg.2747 or fig|287.6656.peg.2746 or fig|287.6656.peg.5757

21. glycine oxygen oxidoreductase deaminating, EC 1.4.3.19, 1.4.3.2, 1.4.3.3
   H2O + O2 + Glycine => NH3 + H2O2 + Glyoxalate  (cytosol_0)
   Genes: fig|287.6656.peg.5051

22. L-Arginine:glycine amidinotransferase, EC 2.1.4.1
   Glycine + L-Arginine <=> Ornithine + Glycocyamine  (cytosol_0)
   Genes: fig|287.6656.peg.2310

23. Succinyl-CoA:glycine C-succinyl-transferase(decarboxylating), EC 2.3.1.37
   Glycine + Succinyl-CoA + H+ => CoA + 5-Aminolevulinate + CO2  (cytosol_0)
   Genes: unknown gene

24. O phospho L serine phosphohydrolase, EC 3.1.3.3
   H2O + phosphoserine => Phosphate + L-Serine  (cytosol_0)
   Genes: fig|287.6656.peg.6103 or fig|287.6656.peg.4145 or fig|287.6656.peg.5841 or fig|287.6656.peg.4203 or fig|287.6656.peg.5491 or fig|287.6656.peg.370 or fig|287.6656.peg.1808 or fig|287.6656.peg.3489

25. rxn12191, EC 1.1.1.-, 1.1.1.1
   NADP + Choline <=> NADPH + H+ + Betaine aldehyde  (cytosol_0)
   Genes: fig|287.6656.peg.5978 or fig|287.6656.peg.3231 or fig|287.6656.peg.4141 or fig|287.6656.peg.5730 or fig|287.6656.peg.2928

26. p-cumic alcohol:NAD+ oxidoreductase, EC 1.2.1.8
   H2O + NAD + Betaine aldehyde => NADH + 2 H+ + BET  (cytosol_0)
   Genes: fig|287.6656.peg.5923

27. p-Cumic alcohol:NADP+ oxidoreductase, EC 1.2.1.8
   H2O + NADP + Betaine aldehyde => NADPH + 2 H+ + BET  (cytosol_0)
   Genes: fig|287.6656.peg.5923

28. choline dehydrogenase, EC 1.1.1.1
   NAD + Choline <=> NADH + H+ + Betaine aldehyde  (cytosol_0)
   Genes: fig|287.6656.peg.5922 or (fig|287.6656.peg.2928 or fig|287.6656.peg.5730 or fig|287.6656.peg.4141 or fig|287.6656.peg.3231 or fig|287.6656.peg.5978)

29. L cystathionine cysteine lyase deaminating 2 oxobutanoate forming, EC 4.4.1.1
   H2O + Cystathionine => NH3 + L-Cysteine + 2-Oxobutyrate  (cytosol_0)
   Genes: fig|287.6656.peg.438

30. D-serine ammonia-lyase, EC 4.3.1.18
   D-Serine => NH3 + Pyruvate  (cytosol_0)
   Genes: fig|287.6656.peg.1698

31. Creatine amidinohydrolase, EC 3.5.3.3
   H2O + Creatine <=> Urea + Sarcosine  (cytosol_0)
   Genes: fig|287.6656.peg.3842

32. Sarcosine:oxygen oxidoreductase (demethylating), EC 1.5.3.1
   H2O + O2 + Sarcosine => H2O2 + Glycine + Formaldehyde  (cytosol_0)
   Genes: fig|287.6656.peg.5968 and fig|287.6656.peg.5966

Subsystem: Glycine, serine and threonine metabolism